One subsystem of Gut microbiome atlas model msp_0904, a genome-scale metabolic model of Ruminococcaceae bacterium UBA5891 (metagenomic species pangenome msp_0904): 9 reactions.
The model file names no subsystems; reactions are grouped by the subsystem or pathway that their identifiers have in BiGG, VMH, KEGG or MetaCyc, so a group may be only a fragment of its pathway.

1. ATP:4-amino-5-hydroxymethyl-2-methylpyrimidine 5-phosphotransferase, EC 2.7.1.49
   ATP + Toxopyrimidine => ADP + 4-Amino-5-phosphomethyl-2-methylpyrimidine  (cytosol)

2. ATP:4-amino-2-methyl-5-phosphomethylpyrimidine phosphotransferase, EC 2.7.4.7
   ATP + 4-Amino-5-phosphomethyl-2-methylpyrimidine <=> ADP + 4-Amino-2-methyl-5-diphosphomethylpyrimidine  (cytosol)

3. 2-Methyl-4-amino-5-hydroxymethylpyrimidine-diphosphate:4-methyl-5-, EC 2.5.1.3
   H+ + 4-Methyl-5--2-phosphoethyl-thiazole + 4-Amino-2-methyl-5-diphosphomethylpyrimidine <=> PPi + Thiamine phosphate  (cytosol)

4. thiamin phosphatase, extracellular, EC 3.1.3.-, 3.1.3.2
   H2O + Thiamine phosphate => Phosphate + H+ + Thiamin  (cytosol)

5. ATP:thiamin pyrophosphotransferase, EC 2.7.6.2
   ATP + Thiamin => AMP + TPP  (cytosol)

6. Thiamin diphosphate phosphohydrolase, EC 3.6.1.15
   H2O + TPP => Phosphate + H+ + Thiamine phosphate  (cytosol)

7. ATP:thiamin pyrophosphotransferase, EC 2.7.4.15, 2.7.6.2
   ATP + TPP <=> ADP + Thiamin triphosphate  (cytosol)

8. 1-Deoxy-D-xylulose-5-phosphate pyruvate-lyase (carboxylating), EC 2.2.1.7
   Pyruvate + H+ + Glyceraldehyde3-phosphate => CO2 + 1-deoxy-D-xylulose5-phosphate  (cytosol)

9. L-cysteine:[ThiI] sulfurtransferase, EC 2.8.1.7
   L-Cysteine + C15811 <=> L-Alanine + C15812  (cytosol)

Subsystem: Thiamine metabolism